One subsystem of Coproplasma_avistercoris_corn_gapFilled_adapted (ParkinsonLab/Chicken_microbiome), a genome-scale metabolic model of an organism or community that the file does not name: 4 reactions and 1 gene.

1. Tyramine:oxygen oxidoreductase(deaminating)(flavin-containing), EC 1.4.3.21, 1.4.3.4, 1.4.3.9
   H2O + O2 + Tyramine → H2O2 + NH3 + 4-Hydroxyphenylacetaldehyde  (cytosol)
   Genes: k141_742_15017_16090
   KEGG R02382; MetaNetX MNXR104996

2. Aminoacetone:oxygen oxidoreductase(deaminating)(flavin-containing), EC 1.4.3.21, 1.4.3.4, 1.4.3.9
   H2O + O2 + Aminoacetone → H2O2 + NH3 + 2-Oxopropanal  (cytosol)
   Genes: k141_742_15017_16090
   KEGG R02529; MetaNetX MNXR95149

3. Phenethylamine:oxygen oxidoreductase (deaminating), EC 1.4.3.21, 1.4.3.4, 1.4.3.9
   H2O + O2 + Phenethylamine → H2O2 + NH3 + alpha-Tolualdehyde  (cytosol)
   Genes: k141_742_15017_16090
   KEGG R02613; MetaNetX MNXR102461

4. 4-(2-Aminoethyl)-1,2-benzenediol:oxygen oxidoreductase(deaminating)(flavin-containing), EC 1.4.3.21, 1.4.3.4, 1.4.3.9
   H2O + O2 + Dopamine → H2O2 + NH3 + Protocatechuatealdehyde  (cytosol)
   Genes: k141_742_15017_16090
   KEGG R04300; MetaNetX MNXR94989

Subsystem: L-threonine degradation III (to methylglyoxal)